Propanoate metabolism in Gardnerella vaginalis
Subsystem of 2702.493 (emmamglass/bacterialvaginosis_interactions), a genome-scale metabolic model of Gardnerella vaginalis. It holds 5 reactions and 6 genes.
The model file names no subsystems; reactions are grouped by the subsystem or pathway that their identifiers have in BiGG, VMH, KEGG or MetaCyc, so a group may be only a fragment of its pathway.
Identifiers like gvg:HMPREF0421_20527 are KEGG genes, often of other species, which seem to stand in for this genome's matching genes.

reaction | equation | compartment | EC | gene rule | PMID
rxn00741_c: 2-Hydroxybutyrate:NAD+ oxidoreductase | 2-Hydroxybutyrate + NAD <-> 2-Oxobutyrate + NADH + H+ | cytosol | 1.1.1.27 | gvg:HMPREF0421_20527 or gva:HMPREF0424_0663 | -
rxn35425_c: 2-Oxobutanoate formate lyase | CoA + 2-Oxobutyrate <-> Propionyl-CoA + Formate | cytosol | 2.3.1.-, 2.3.1.54 | gvg:HMPREF0421_20633 | -
rxn28107_c: PTAALT-RXN | Phosphate + Propionyl-CoA <-> CoA + Propionyl phosphate | cytosol | 2.3.1.-, 2.3.1.222, 2.3.1.8 | gvh:HMPREF9231_0975 | -
rxn28091_c: ATP:propanoate phosphotransferase | Propionate + ATP <-> Propionyl phosphate + ADP | cytosol | 2.7.2.1, 2.7.2.15 | gvh:HMPREF9231_0976 | -
rxn01615_c: Propane-1,2-diol:NAD+ oxidoreductase | 1,2-Propanediol + NAD <-> NADH + H+ + L-Lactaldehyde | cytosol | 1.1.1.77 | gvh:HMPREF9231_0868 | -

Genes: gvg:HMPREF0421_20527, gva:HMPREF0424_0663, gvh:HMPREF9231_0976, gvg:HMPREF0421_20633, gvh:HMPREF9231_0868, gvh:HMPREF9231_0975